Pathway: Riboflavin metabolism - Picosynechococcus sp. PCC 11901
KEGG pathway pip00740
Organism: Picosynechococcus sp. PCC 11901 (Prokaryotes > Bacteria > Cyanobacteriota > Picosynechococcus)
Projected from a reference pathway through KEGG orthologs, so not all of it need apply to this organism.
Only part of this genome's gene assignments is listed here.
Class: Metabolism > Metabolism of cofactors and vitamins

## Reactions
GTP => 2,5-Diamino-6-(5-phospho-D-ribosylamino)pyrimidin-4(3H)-one. GTP + 4 H2O <=> Formate + 2,5-Diamino-6-(5-phospho-D-ribosylamino)pyrimidin-4(3H)-one + 2 Orthophosphate (R00425, EC 3.5.4.25). Catalysed by 3,4-dihydroxy 2-butanone 4-phosphate synthase / GTP cyclohydrolase II: ribA (FEK30_06225).
2,5-Diamino-6-(5-phospho-D-ribosylamino)pyrimidin-4(3H)-one => 5-Amino-6-(5'-phosphoribosylamino)uracil. 2,5-Diamino-6-(5-phospho-D-ribosylamino)pyrimidin-4(3H)-one + H2O <=> 5-Amino-6-(5'-phosphoribosylamino)uracil + Ammonia (R03459, EC 3.5.4.26). Catalysed by diaminohydroxyphosphoribosylaminopyrimidine deaminase / 5-amino-6-(5-phosphoribosylamino)uracil reductase: ribD (FEK30_11545).
5-Amino-6-(5'-phosphoribosylamino)uracil => 5-Amino-6-(5'-phospho-D-ribitylamino)uracil. 5-Amino-6-(5'-phospho-D-ribitylamino)uracil + NADP+ <=> 5-Amino-6-(5'-phosphoribosylamino)uracil + NADPH + H+ (R03458, EC 1.1.1.193). Catalysed by diaminohydroxyphosphoribosylaminopyrimidine deaminase / 5-amino-6-(5-phosphoribosylamino)uracil reductase: ribD.
D-Ribulose 5-phosphate => L-3,4-Dihydroxybutan-2-one 4-phosphate. D-Ribulose 5-phosphate <=> L-3,4-Dihydroxybutan-2-one 4-phosphate + Formate (R07281, EC 4.1.99.12). Catalysed by 3,4-dihydroxy 2-butanone 4-phosphate synthase / GTP cyclohydrolase II: ribA.
6,7-Dimethyl-8-(D-ribityl)lumazine => Riboflavin. 2 6,7-Dimethyl-8-(D-ribityl)lumazine <=> Riboflavin + 5-Amino-6-(1-D-ribitylamino)uracil (R00066, EC 2.5.1.9). Catalysed by riboflavin synthase: ribE (FEK30_15605).
